L-arabinose degradation IV in Roseicyclus elongatus
Subsystem of Roseibacterium-elongatum (paromita98/RECONSTRUCTION-OF-GENOME-SCALE-METABOLIC-MODEL), a genome-scale metabolic model of Roseicyclus elongatus. It holds 3 reactions and 1 gene.

- NADP + Glycolate ⇌ H+ + Glyoxalate + NADPH in the cytosol. Glycolate:NADP+ oxidoreductase (EC 1.1.1.26), encoded by NZ_CP004372_1_366114_365131.
- NAD + Glycolate → H+ + Glyoxalate + NADH in the cytosol. Glycolate:NAD+ oxidoreductase (EC 1.1.1.26), encoded by NZ_CP004372_1_366114_365131.
- NAD + Glycerate ⇌ H+ + NADH + Hydroxypyruvate in the cytosol. D-Glycerate:NAD+ 2-oxidoreductase (EC 1.1.1.26), no gene assigned.